# Metabolic pathways - Photorhabdus luminescens (part 1 of 9)
KEGG pathway plui01100
Organism: Photorhabdus luminescens (Prokaryotes > Bacteria > Enterobacteria > Photorhabdus)
Projected from a reference pathway through KEGG orthologs, so not all of it need apply to this organism.
Class: Pathway map

## Fatty acid biosynthesis, elongation (module M00083, complete in this genome)
1) Acetyl-[acyl-carrier protein] + Malonyl-[acyl-carrier protein] <=> Acetoacetyl-[acp]. Acetyl-[acyl-carrier protein] + Malonyl-[acyl-carrier protein] <=> Acetoacetyl-[acp] + CO2 + Acyl-carrier protein (R04355, EC 2.3.1.179, 2.3.1.41). Catalysed by 3-oxoacyl-[acyl-carrier-protein] synthase I: CE143_16400; 3-oxoacyl-[acyl-carrier-protein] synthase II: CE143_10600, CE143_11330, fabF (CE143_14460), CE143_21830, CE143_23675.
2) Acetoacetyl-[acp] <=> (3R)-3-Hydroxybutanoyl-[acyl-carrier protein]. (3R)-3-Hydroxybutanoyl-[acyl-carrier protein] + NADP+ <=> Acetoacetyl-[acp] + NADPH + H+ (R04533, EC 1.1.1.100). Catalysed by 3-oxoacyl-[acyl-carrier protein] reductase: CE143_07935, CE143_10580, fabG (CE143_14470), CE143_23685.
3) (3R)-3-Hydroxybutanoyl-[acyl-carrier protein] <=> But-2-enoyl-[acyl-carrier protein]. (3R)-3-Hydroxybutanoyl-[acyl-carrier protein] <=> But-2-enoyl-[acyl-carrier protein] + H2O (R04428, EC 4.2.1.59). Catalysed by 3-hydroxyacyl-[acyl-carrier protein] dehydratase / trans-2-decenoyl-[acyl-carrier protein] isomerase: CE143_08975; 3-hydroxyacyl-[acyl-carrier-protein] dehydratase: fabZ (CE143_03835), CE143_10595.
4) But-2-enoyl-[acyl-carrier protein] <=> Butyryl-[acp]. Butyryl-[acp] + NAD+ <=> But-2-enoyl-[acyl-carrier protein] + NADH + H+ (R04429, EC 1.3.1.9). Catalysed by enoyl-[acyl-carrier protein] reductase I: CE143_13160. Alternatively: Butyryl-[acp] + NADP+ <=> But-2-enoyl-[acyl-carrier protein] + NADPH + H+ (R04430, EC 1.3.1.10). Catalysed by enoyl-[acyl-carrier protein] reductase I: CE143_13160.
5) Butyryl-[acp] + Malonyl-[acyl-carrier protein] <=> 3-Oxohexanoyl-[acp]. Butyryl-[acp] + Malonyl-[acyl-carrier protein] <=> 3-Oxohexanoyl-[acp] + CO2 + Acyl-carrier protein (R04952, EC 2.3.1.179, 2.3.1.41). Catalysed by 3-oxoacyl-[acyl-carrier-protein] synthase I: CE143_16400; 3-oxoacyl-[acyl-carrier-protein] synthase II: CE143_10600, CE143_11330, fabF, CE143_21830, CE143_23675.
6) 3-Oxohexanoyl-[acp] <=> (3R)-3-Hydroxyhexanoyl-[acyl-carrier protein]. (3R)-3-Hydroxyhexanoyl-[acyl-carrier protein] + NADP+ <=> 3-Oxohexanoyl-[acp] + NADPH + H+ (R04953, EC 1.1.1.100). Catalysed by 3-oxoacyl-[acyl-carrier protein] reductase: CE143_07935, CE143_10580, fabG, CE143_23685.
7) (3R)-3-Hydroxyhexanoyl-[acyl-carrier protein] <=> trans-Hex-2-enoyl-[acp]. (3R)-3-Hydroxyhexanoyl-[acyl-carrier protein] <=> trans-Hex-2-enoyl-[acp] + H2O (R04954, EC 4.2.1.59). Catalysed by 3-hydroxyacyl-[acyl-carrier protein] dehydratase / trans-2-decenoyl-[acyl-carrier protein] isomerase: CE143_08975; 3-hydroxyacyl-[acyl-carrier-protein] dehydratase: fabZ, CE143_10595.
8) trans-Hex-2-enoyl-[acp] <=> Hexanoyl-[acp]. Hexanoyl-[acp] + NAD+ <=> trans-Hex-2-enoyl-[acp] + NADH + H+ (R04955, EC 1.3.1.9). Catalysed by enoyl-[acyl-carrier protein] reductase I: CE143_13160. Alternatively: Hexanoyl-[acp] + NADP+ <=> trans-Hex-2-enoyl-[acp] + NADPH + H+ (R04956, EC 1.3.1.10). Catalysed by enoyl-[acyl-carrier protein] reductase I: CE143_13160.
9) Hexanoyl-[acp] + Malonyl-[acyl-carrier protein] <=> 3-Oxooctanoyl-[acp]. Hexanoyl-[acp] + Malonyl-[acyl-carrier protein] <=> 3-Oxooctanoyl-[acp] + CO2 + Acyl-carrier protein (R04957, EC 2.3.1.179, 2.3.1.41). Catalysed by 3-oxoacyl-[acyl-carrier-protein] synthase I: CE143_16400; 3-oxoacyl-[acyl-carrier-protein] synthase II: CE143_10600, CE143_11330, fabF, CE143_21830, CE143_23675.
10) 3-Oxooctanoyl-[acp] <=> (3R)-3-Hydroxyoctanoyl-[acyl-carrier protein]. (3R)-3-Hydroxyoctanoyl-[acyl-carrier protein] + NADP+ <=> 3-Oxooctanoyl-[acp] + NADPH + H+ (R04536, EC 1.1.1.100). Catalysed by 3-oxoacyl-[acyl-carrier protein] reductase: CE143_07935, CE143_10580, fabG, CE143_23685.
11) (3R)-3-Hydroxyoctanoyl-[acyl-carrier protein] <=> trans-Oct-2-enoyl-[acp]. (3R)-3-Hydroxyoctanoyl-[acyl-carrier protein] <=> trans-Oct-2-enoyl-[acp] + H2O (R04537, EC 4.2.1.59). Catalysed by 3-hydroxyacyl-[acyl-carrier protein] dehydratase / trans-2-decenoyl-[acyl-carrier protein] isomerase: CE143_08975; 3-hydroxyacyl-[acyl-carrier-protein] dehydratase: fabZ, CE143_10595.
12) trans-Oct-2-enoyl-[acp] <=> Octanoyl-[acp]. Octanoyl-[acp] + NAD+ <=> trans-Oct-2-enoyl-[acp] + NADH + H+ (R04958, EC 1.3.1.9). Catalysed by enoyl-[acyl-carrier protein] reductase I: CE143_13160. Alternatively: Octanoyl-[acp] + NADP+ <=> trans-Oct-2-enoyl-[acp] + NADPH + H+ (R04959, EC 1.3.1.10). Catalysed by enoyl-[acyl-carrier protein] reductase I: CE143_13160.
13) Octanoyl-[acp] + Malonyl-[acyl-carrier protein] <=> 3-Oxodecanoyl-[acp]. Octanoyl-[acp] + Malonyl-[acyl-carrier protein] <=> 3-Oxodecanoyl-[acp] + CO2 + Acyl-carrier protein (R04960, EC 2.3.1.179, 2.3.1.41). Catalysed by 3-oxoacyl-[acyl-carrier-protein] synthase I: CE143_16400; 3-oxoacyl-[acyl-carrier-protein] synthase II: CE143_10600, CE143_11330, fabF, CE143_21830, CE143_23675.
14) 3-Oxodecanoyl-[acp] <=> (3R)-3-Hydroxydecanoyl-[acyl-carrier protein]. (3R)-3-Hydroxydecanoyl-[acyl-carrier protein] + NADP+ <=> 3-Oxodecanoyl-[acp] + NADPH (R04534, EC 1.1.1.100). Catalysed by 3-oxoacyl-[acyl-carrier protein] reductase: CE143_07935, CE143_10580, fabG, CE143_23685.
15) (3R)-3-Hydroxydecanoyl-[acyl-carrier protein] <=> trans-Dec-2-enoyl-[acp]. (3R)-3-Hydroxydecanoyl-[acyl-carrier protein] <=> trans-Dec-2-enoyl-[acp] + H2O (R04535, EC 4.2.1.59). Catalysed by 3-hydroxyacyl-[acyl-carrier protein] dehydratase / trans-2-decenoyl-[acyl-carrier protein] isomerase: CE143_08975; 3-hydroxyacyl-[acyl-carrier-protein] dehydratase: fabZ, CE143_10595.
16) trans-Dec-2-enoyl-[acp] <=> Decanoyl-[acp]. Decanoyl-[acp] + NAD+ <=> trans-Dec-2-enoyl-[acp] + NADH + H+ (R04961, EC 1.3.1.9). Catalysed by enoyl-[acyl-carrier protein] reductase I: CE143_13160. Alternatively: Decanoyl-[acp] + NADP+ <=> trans-Dec-2-enoyl-[acp] + NADPH + H+ (R04962, EC 1.3.1.10). Catalysed by enoyl-[acyl-carrier protein] reductase I: CE143_13160.
17) Decanoyl-[acp] + Malonyl-[acyl-carrier protein] <=> 3-Oxododecanoyl-[acp]. Decanoyl-[acp] + Malonyl-[acyl-carrier protein] <=> 3-Oxododecanoyl-[acp] + CO2 + Acyl-carrier protein (R04963, EC 2.3.1.179, 2.3.1.41). Catalysed by 3-oxoacyl-[acyl-carrier-protein] synthase I: CE143_16400; 3-oxoacyl-[acyl-carrier-protein] synthase II: CE143_10600, CE143_11330, fabF, CE143_21830, CE143_23675.
18) 3-Oxododecanoyl-[acp] <=> (3R)-3-Hydroxydodecanoyl-[acyl-carrier protein]. (3R)-3-Hydroxydodecanoyl-[acyl-carrier protein] + NADP+ <=> 3-Oxododecanoyl-[acp] + NADPH + H+ (R04964, EC 1.1.1.100). Catalysed by 3-oxoacyl-[acyl-carrier protein] reductase: CE143_07935, CE143_10580, fabG, CE143_23685.
19) (3R)-3-Hydroxydodecanoyl-[acyl-carrier protein] <=> trans-Dodec-2-enoyl-[acp]. (3R)-3-Hydroxydodecanoyl-[acyl-carrier protein] <=> trans-Dodec-2-enoyl-[acp] + H2O (R04965, EC 4.2.1.59). Catalysed by 3-hydroxyacyl-[acyl-carrier protein] dehydratase / trans-2-decenoyl-[acyl-carrier protein] isomerase: CE143_08975; 3-hydroxyacyl-[acyl-carrier-protein] dehydratase: fabZ, CE143_10595.
20) trans-Dodec-2-enoyl-[acp] <=> Dodecanoyl-[acyl-carrier protein]. Dodecanoyl-[acyl-carrier protein] + NAD+ <=> trans-Dodec-2-enoyl-[acp] + NADH + H+ (R04724, EC 1.3.1.9). Catalysed by enoyl-[acyl-carrier protein] reductase I: CE143_13160. Alternatively: Dodecanoyl-[acyl-carrier protein] + NADP+ <=> trans-Dodec-2-enoyl-[acp] + NADPH + H+ (R04725, EC 1.3.1.10). Catalysed by enoyl-[acyl-carrier protein] reductase I: CE143_13160.
21) Dodecanoyl-[acyl-carrier protein] + Malonyl-[acyl-carrier protein] <=> 3-Oxotetradecanoyl-[acp]. Dodecanoyl-[acyl-carrier protein] + Malonyl-[acyl-carrier protein] <=> 3-Oxotetradecanoyl-[acp] + CO2 + Acyl-carrier protein (R04726, EC 2.3.1.179, 2.3.1.41). Catalysed by 3-oxoacyl-[acyl-carrier-protein] synthase I: CE143_16400; 3-oxoacyl-[acyl-carrier-protein] synthase II: CE143_10600, CE143_11330, fabF, CE143_21830, CE143_23675.
22) 3-Oxotetradecanoyl-[acp] <=> (3R)-3-Hydroxytetradecanoyl-[acyl-carrier protein]. (3R)-3-Hydroxytetradecanoyl-[acyl-carrier protein] + NADP+ <=> 3-Oxotetradecanoyl-[acp] + NADPH + H+ (R04566, EC 1.1.1.100). Catalysed by 3-oxoacyl-[acyl-carrier protein] reductase: CE143_07935, CE143_10580, fabG, CE143_23685.
23) (3R)-3-Hydroxytetradecanoyl-[acyl-carrier protein] <=> trans-Tetradec-2-enoyl-[acp]. (3R)-3-Hydroxytetradecanoyl-[acyl-carrier protein] <=> trans-Tetradec-2-enoyl-[acp] + H2O (R04568, EC 4.2.1.59). Catalysed by 3-hydroxyacyl-[acyl-carrier protein] dehydratase / trans-2-decenoyl-[acyl-carrier protein] isomerase: CE143_08975; 3-hydroxyacyl-[acyl-carrier-protein] dehydratase: fabZ, CE143_10595.
24) trans-Tetradec-2-enoyl-[acp] <=> Tetradecanoyl-[acp]. Tetradecanoyl-[acp] + NAD+ <=> trans-Tetradec-2-enoyl-[acp] + NADH + H+ (R04966, EC 1.3.1.9). Catalysed by enoyl-[acyl-carrier protein] reductase I: CE143_13160. Alternatively: Tetradecanoyl-[acp] + NADP+ <=> trans-Tetradec-2-enoyl-[acp] + NADPH + H+ (R04967, EC 1.3.1.10). Catalysed by enoyl-[acyl-carrier protein] reductase I: CE143_13160.
25) Tetradecanoyl-[acp] + Malonyl-[acyl-carrier protein] <=> 3-Oxohexadecanoyl-[acp]. Tetradecanoyl-[acp] + Malonyl-[acyl-carrier protein] <=> 3-Oxohexadecanoyl-[acp] + CO2 + Acyl-carrier protein (R04968, EC 2.3.1.179, 2.3.1.41). Catalysed by 3-oxoacyl-[acyl-carrier-protein] synthase I: CE143_16400; 3-oxoacyl-[acyl-carrier-protein] synthase II: CE143_10600, CE143_11330, fabF, CE143_21830, CE143_23675.
26) 3-Oxohexadecanoyl-[acp] <=> (3R)-3-Hydroxypalmitoyl-[acyl-carrier protein]. (3R)-3-Hydroxypalmitoyl-[acyl-carrier protein] + NADP+ <=> 3-Oxohexadecanoyl-[acp] + NADPH + H+ (R04543, EC 1.1.1.100). Catalysed by 3-oxoacyl-[acyl-carrier protein] reductase: CE143_07935, CE143_10580, fabG, CE143_23685.
27) (3R)-3-Hydroxypalmitoyl-[acyl-carrier protein] <=> trans-Hexadec-2-enoyl-[acp]. (3R)-3-Hydroxypalmitoyl-[acyl-carrier protein] <=> trans-Hexadec-2-enoyl-[acp] + H2O (R04544, EC 4.2.1.59). Catalysed by 3-hydroxyacyl-[acyl-carrier protein] dehydratase / trans-2-decenoyl-[acyl-carrier protein] isomerase: CE143_08975; 3-hydroxyacyl-[acyl-carrier-protein] dehydratase: fabZ, CE143_10595.
28) trans-Hexadec-2-enoyl-[acp] <=> Hexadecanoyl-[acp]. Hexadecanoyl-[acp] + NAD+ <=> trans-Hexadec-2-enoyl-[acp] + NADH + H+ (R04969, EC 1.3.1.9). Catalysed by enoyl-[acyl-carrier protein] reductase I: CE143_13160. Alternatively: Hexadecanoyl-[acp] + NADP+ <=> trans-Hexadec-2-enoyl-[acp] + NADPH + H+ (R04970, EC 1.3.1.10). Catalysed by enoyl-[acyl-carrier protein] reductase I: CE143_13160.

## beta-Oxidation (module M00087, complete in this genome)
1) Palmitoyl-CoA <=> trans-Hexadec-2-enoyl-CoA. Palmitoyl-CoA + FAD <=> trans-Hexadec-2-enoyl-CoA + FADH2 (R01279, EC 1.3.99.-). Catalysed by acyl-CoA dehydrogenase: fadE (CE143_05945).
2) trans-Hexadec-2-enoyl-CoA <=> (S)-3-Hydroxyhexadecanoyl-CoA. (S)-3-Hydroxyhexadecanoyl-CoA <=> trans-Hexadec-2-enoyl-CoA + H2O (R04738, EC 4.2.1.17). Catalysed by 3-hydroxyacyl-CoA dehydrogenase / enoyl-CoA hydratase / 3-hydroxybutyryl-CoA epimerase: fadJ (CE143_16540); 3-hydroxyacyl-CoA dehydrogenase / enoyl-CoA hydratase / 3-hydroxybutyryl-CoA epimerase / enoyl-CoA isomerase: CE143_22355.
3) (S)-3-Hydroxyhexadecanoyl-CoA <=> 3-Oxopalmitoyl-CoA. (S)-3-Hydroxyhexadecanoyl-CoA + NAD+ <=> 3-Oxopalmitoyl-CoA + NADH + H+ (R04737, EC 1.1.1.35). Catalysed by 3-hydroxyacyl-CoA dehydrogenase / enoyl-CoA hydratase / 3-hydroxybutyryl-CoA epimerase: fadJ; 3-hydroxyacyl-CoA dehydrogenase / enoyl-CoA hydratase / 3-hydroxybutyryl-CoA epimerase / enoyl-CoA isomerase: CE143_22355.
4) 3-Oxopalmitoyl-CoA <=> Tetradecanoyl-CoA + Acetyl-CoA. Tetradecanoyl-CoA + Acetyl-CoA <=> CoA + 3-Oxopalmitoyl-CoA (R03991, EC 2.3.1.16). Catalysed by acetyl-CoA acyltransferase: CE143_16545, CE143_22360.
5) Tetradecanoyl-CoA <=> trans-Tetradec-2-enoyl-CoA. Tetradecanoyl-CoA + FAD <=> trans-Tetradec-2-enoyl-CoA + FADH2 (R03990, EC 1.3.99.-). Catalysed by acyl-CoA dehydrogenase: fadE.
6) trans-Tetradec-2-enoyl-CoA <=> (S)-3-Hydroxytetradecanoyl-CoA. (S)-3-Hydroxytetradecanoyl-CoA <=> trans-Tetradec-2-enoyl-CoA + H2O (R04740, EC 4.2.1.17). Catalysed by 3-hydroxyacyl-CoA dehydrogenase / enoyl-CoA hydratase / 3-hydroxybutyryl-CoA epimerase: fadJ; 3-hydroxyacyl-CoA dehydrogenase / enoyl-CoA hydratase / 3-hydroxybutyryl-CoA epimerase / enoyl-CoA isomerase: CE143_22355.
7) (S)-3-Hydroxytetradecanoyl-CoA <=> 3-Oxotetradecanoyl-CoA. (S)-3-Hydroxytetradecanoyl-CoA + NAD+ <=> 3-Oxotetradecanoyl-CoA + NADH (R04739, EC 1.1.1.35). Catalysed by 3-hydroxyacyl-CoA dehydrogenase / enoyl-CoA hydratase / 3-hydroxybutyryl-CoA epimerase: fadJ; 3-hydroxyacyl-CoA dehydrogenase / enoyl-CoA hydratase / 3-hydroxybutyryl-CoA epimerase / enoyl-CoA isomerase: CE143_22355.
8) 3-Oxotetradecanoyl-CoA <=> Lauroyl-CoA + Acetyl-CoA. Lauroyl-CoA + Acetyl-CoA <=> CoA + 3-Oxotetradecanoyl-CoA (R03858, EC 2.3.1.16). Catalysed by acetyl-CoA acyltransferase: CE143_16545, CE143_22360.
9) Lauroyl-CoA <=> 2-trans-Dodecenoyl-CoA. Lauroyl-CoA + FAD <=> 2-trans-Dodecenoyl-CoA + FADH2 (R03857, EC 1.3.99.-). Catalysed by acyl-CoA dehydrogenase: fadE.
10) 2-trans-Dodecenoyl-CoA <=> (S)-3-Hydroxydodecanoyl-CoA. (S)-3-Hydroxydodecanoyl-CoA <=> 2-trans-Dodecenoyl-CoA + H2O (R04170, EC 4.2.1.17). Catalysed by 3-hydroxyacyl-CoA dehydrogenase / enoyl-CoA hydratase / 3-hydroxybutyryl-CoA epimerase: fadJ; 3-hydroxyacyl-CoA dehydrogenase / enoyl-CoA hydratase / 3-hydroxybutyryl-CoA epimerase / enoyl-CoA isomerase: CE143_22355.
11) (S)-3-Hydroxydodecanoyl-CoA <=> 3-Oxododecanoyl-CoA. (S)-3-Hydroxydodecanoyl-CoA + NAD+ <=> 3-Oxododecanoyl-CoA + NADH + H+ (R04741, EC 1.1.1.35). Catalysed by 3-hydroxyacyl-CoA dehydrogenase / enoyl-CoA hydratase / 3-hydroxybutyryl-CoA epimerase: fadJ; 3-hydroxyacyl-CoA dehydrogenase / enoyl-CoA hydratase / 3-hydroxybutyryl-CoA epimerase / enoyl-CoA isomerase: CE143_22355.
12) 3-Oxododecanoyl-CoA <=> Decanoyl-CoA + Acetyl-CoA. Decanoyl-CoA + Acetyl-CoA <=> CoA + 3-Oxododecanoyl-CoA (R04742, EC 2.3.1.16). Catalysed by acetyl-CoA acyltransferase: CE143_16545, CE143_22360.
13) Decanoyl-CoA <=> trans-Dec-2-enoyl-CoA. Decanoyl-CoA + FAD <=> trans-Dec-2-enoyl-CoA + FADH2 (R04754, EC 1.3.99.-). Catalysed by acyl-CoA dehydrogenase: fadE.
14) trans-Dec-2-enoyl-CoA <=> (S)-Hydroxydecanoyl-CoA. (S)-Hydroxydecanoyl-CoA <=> trans-Dec-2-enoyl-CoA + H2O (R04744, EC 4.2.1.17). Catalysed by 3-hydroxyacyl-CoA dehydrogenase / enoyl-CoA hydratase / 3-hydroxybutyryl-CoA epimerase: fadJ; 3-hydroxyacyl-CoA dehydrogenase / enoyl-CoA hydratase / 3-hydroxybutyryl-CoA epimerase / enoyl-CoA isomerase: CE143_22355.
15) (S)-Hydroxydecanoyl-CoA <=> 3-Oxodecanoyl-CoA. Reaction R04743. No gene is listed for this step.
16) 3-Oxodecanoyl-CoA <=> Octanoyl-CoA + Acetyl-CoA. Octanoyl-CoA + Acetyl-CoA <=> CoA + 3-Oxodecanoyl-CoA (R03778, EC 2.3.1.16). Catalysed by acetyl-CoA acyltransferase: CE143_16545, CE143_22360.
17) Octanoyl-CoA <=> trans-Oct-2-enoyl-CoA. Octanoyl-CoA + FAD <=> trans-Oct-2-enoyl-CoA + FADH2 (R03777, EC 1.3.99.-). Catalysed by acyl-CoA dehydrogenase: fadE.
18) trans-Oct-2-enoyl-CoA <=> (S)-3-Hydroxyoctanoyl-CoA. (S)-3-Hydroxyoctanoyl-CoA <=> trans-Oct-2-enoyl-CoA + H2O (R04746, EC 4.2.1.17). Catalysed by 3-hydroxyacyl-CoA dehydrogenase / enoyl-CoA hydratase / 3-hydroxybutyryl-CoA epimerase: fadJ; 3-hydroxyacyl-CoA dehydrogenase / enoyl-CoA hydratase / 3-hydroxybutyryl-CoA epimerase / enoyl-CoA isomerase: CE143_22355.
19) (S)-3-Hydroxyoctanoyl-CoA <=> 3-Oxooctanoyl-CoA. (S)-3-Hydroxyoctanoyl-CoA + NAD+ <=> 3-Oxooctanoyl-CoA + NADH + H+ (R04745, EC 1.1.1.35). Catalysed by 3-hydroxyacyl-CoA dehydrogenase / enoyl-CoA hydratase / 3-hydroxybutyryl-CoA epimerase: fadJ; 3-hydroxyacyl-CoA dehydrogenase / enoyl-CoA hydratase / 3-hydroxybutyryl-CoA epimerase / enoyl-CoA isomerase: CE143_22355.
20) 3-Oxooctanoyl-CoA <=> Hexanoyl-CoA + Acetyl-CoA. Hexanoyl-CoA + Acetyl-CoA <=> CoA + 3-Oxooctanoyl-CoA (R04747, EC 2.3.1.16). Catalysed by acetyl-CoA acyltransferase: CE143_16545, CE143_22360.
21) Hexanoyl-CoA <=> trans-Hex-2-enoyl-CoA. Hexanoyl-CoA + FAD <=> trans-Hex-2-enoyl-CoA + FADH2 (R04751, EC 1.3.99.-). Catalysed by acyl-CoA dehydrogenase: fadE.
22) trans-Hex-2-enoyl-CoA <=> (S)-Hydroxyhexanoyl-CoA. (S)-Hydroxyhexanoyl-CoA <=> trans-Hex-2-enoyl-CoA + H2O (R04749, EC 4.2.1.17). Catalysed by 3-hydroxyacyl-CoA dehydrogenase / enoyl-CoA hydratase / 3-hydroxybutyryl-CoA epimerase: fadJ; 3-hydroxyacyl-CoA dehydrogenase / enoyl-CoA hydratase / 3-hydroxybutyryl-CoA epimerase / enoyl-CoA isomerase: CE143_22355.
23) (S)-Hydroxyhexanoyl-CoA <=> 3-Oxohexanoyl-CoA. (S)-Hydroxyhexanoyl-CoA + NAD+ <=> 3-Oxohexanoyl-CoA + NADH + H+ (R04748, EC 1.1.1.35). Catalysed by 3-hydroxyacyl-CoA dehydrogenase / enoyl-CoA hydratase / 3-hydroxybutyryl-CoA epimerase: fadJ; 3-hydroxyacyl-CoA dehydrogenase / enoyl-CoA hydratase / 3-hydroxybutyryl-CoA epimerase / enoyl-CoA isomerase: CE143_22355.
24) 3-Oxohexanoyl-CoA <=> Butanoyl-CoA + Acetyl-CoA. Acetyl-CoA + Butanoyl-CoA <=> CoA + 3-Oxohexanoyl-CoA (R01177, EC 2.3.1.16). Catalysed by acetyl-CoA acyltransferase: CE143_16545, CE143_22360.
25) Butanoyl-CoA <=> Crotonoyl-CoA. Butanoyl-CoA + FAD <=> FADH2 + Crotonoyl-CoA (R01175, EC 1.3.99.-). Catalysed by acyl-CoA dehydrogenase: fadE.
26) Crotonoyl-CoA <=> (S)-3-Hydroxybutanoyl-CoA. (S)-3-Hydroxybutanoyl-CoA <=> Crotonoyl-CoA + H2O (R03026, EC 4.2.1.17). Catalysed by 3-hydroxyacyl-CoA dehydrogenase / enoyl-CoA hydratase / 3-hydroxybutyryl-CoA epimerase: fadJ; 3-hydroxyacyl-CoA dehydrogenase / enoyl-CoA hydratase / 3-hydroxybutyryl-CoA epimerase / enoyl-CoA isomerase: CE143_22355.
27) (S)-3-Hydroxybutanoyl-CoA <=> Acetoacetyl-CoA. (S)-3-Hydroxybutanoyl-CoA + NAD+ <=> Acetoacetyl-CoA + NADH + H+ (R01975, EC 1.1.1.35). Catalysed by 3-hydroxyacyl-CoA dehydrogenase / enoyl-CoA hydratase / 3-hydroxybutyryl-CoA epimerase: fadJ; 3-hydroxyacyl-CoA dehydrogenase / enoyl-CoA hydratase / 3-hydroxybutyryl-CoA epimerase / enoyl-CoA isomerase: CE143_22355.
28) Acetoacetyl-CoA <=> Acetyl-CoA. 2 Acetyl-CoA <=> CoA + Acetoacetyl-CoA (R00238, EC 2.3.1.16). Catalysed by acetyl-CoA acyltransferase: CE143_16545, CE143_22360.

## Tetrahydrofolate biosynthesis, GTP => THF (module M00126, complete in this genome)
1) GTP <=> Formamidopyrimidine nucleoside triphosphate. GTP + H2O <=> Formamidopyrimidine nucleoside triphosphate (R00428, EC 3.5.4.16). Catalysed by GTP cyclohydrolase IA: CE143_07945, CE143_14235.
2) Formamidopyrimidine nucleoside triphosphate <=> 2,5-Diaminopyrimidine nucleoside triphosphate. Formamidopyrimidine nucleoside triphosphate + H2O <=> 2,5-Diaminopyrimidine nucleoside triphosphate + Formate (R05046, EC 3.5.4.16). Catalysed by GTP cyclohydrolase IA: CE143_07945, CE143_14235.
3) 2,5-Diaminopyrimidine nucleoside triphosphate <=> 2,5-Diamino-6-(5'-triphosphoryl-3',4'-trihydroxy-2'-oxopentyl)-amino-4-oxopyrimidine (R05048, EC 3.5.4.16). Catalysed by GTP cyclohydrolase IA: CE143_07945, CE143_14235.
4) 2,5-Diamino-6-(5'-triphosphoryl-3',4'-trihydroxy-2'-oxopentyl)-amino-4-oxopyrimidine <=> 7,8-Dihydroneopterin 3'-triphosphate. 7,8-Dihydroneopterin 3'-triphosphate + H2O <=> 2,5-Diamino-6-(5'-triphosphoryl-3',4'-trihydroxy-2'-oxopentyl)-amino-4-oxopyrimidine (R04639, EC 3.5.4.16). Catalysed by GTP cyclohydrolase IA: CE143_07945, CE143_14235.
5) 7,8-Dihydroneopterin 3'-triphosphate <=> Dihydroneopterin phosphate. 7,8-Dihydroneopterin 3'-triphosphate + H2O <=> Dihydroneopterin phosphate + Diphosphate (R04638, EC 3.6.1.67). Catalysed by dihydroneopterin triphosphate diphosphatase: CE143_10860.
6) Dihydroneopterin phosphate <=> 7,8-Dihydroneopterin. Reaction R04621. No gene is listed for this step.
Alternative to steps 5-6: 7,8-Dihydroneopterin 3'-triphosphate <=> 7,8-Dihydroneopterin. 7,8-Dihydroneopterin 3'-triphosphate + 3 H2O <=> 7,8-Dihydroneopterin + 3 Orthophosphate (R04620, EC 3.1.3.1). Catalysed by alkaline phosphatase: CE143_02980.
7) 7,8-Dihydroneopterin <=> 6-(Hydroxymethyl)-7,8-dihydropterin. 7,8-Dihydroneopterin <=> Glycolaldehyde + 6-(Hydroxymethyl)-7,8-dihydropterin (R03504, EC 4.1.2.25). Catalysed by 7,8-dihydroneopterin aldolase/epimerase/oxygenase: folB (CE143_19940).
8) 6-(Hydroxymethyl)-7,8-dihydropterin <=> 6-Hydroxymethyl-7,8-dihydropterin diphosphate. ATP + 6-(Hydroxymethyl)-7,8-dihydropterin <=> AMP + 6-Hydroxymethyl-7,8-dihydropterin diphosphate (R03503, EC 2.7.6.3). Catalysed by 2-amino-4-hydroxy-6-hydroxymethyldihydropteridine diphosphokinase: CE143_04650, folK (CE143_14265).
9) From the product of step 7: 6-(Hydroxymethyl)-7,8-dihydropterin <=> Dihydropteroate. 6-(Hydroxymethyl)-7,8-dihydropterin + 4-Aminobenzoate <=> Dihydropteroate + H2O (R03066, EC 2.5.1.15). Catalysed by dihydropteroate synthase: CE143_22875.
10) From the product of step 8: 6-Hydroxymethyl-7,8-dihydropterin diphosphate <=> Dihydropteroate. 6-Hydroxymethyl-7,8-dihydropterin diphosphate + 4-Aminobenzoate <=> Diphosphate + Dihydropteroate (R03067, EC 2.5.1.15). Catalysed by dihydropteroate synthase: CE143_22875.
11) Dihydropteroate <=> Dihydrofolate. ATP + Dihydropteroate + L-Glutamate <=> ADP + Orthophosphate + Dihydrofolate (R02237, EC 6.3.2.12, 6.3.2.17). Catalysed by dihydrofolate synthase / folylpolyglutamate synthase: CE143_16330.
12) Dihydrofolate <=> Tetrahydrofolate. Tetrahydrofolate + NAD+ <=> Dihydrofolate + NADH + H+ (R00936, EC 1.5.1.3). Catalysed by dihydrofolate reductase: folA (CE143_03440). Alternatively: Tetrahydrofolate + NADP+ <=> Dihydrofolate + NADPH + H+ (R00939, EC 1.5.1.3). Catalysed by dihydrofolate reductase: folA.

## Pentose phosphate pathway (Pentose phosphate cycle) (module M00004, complete in this genome)
1) beta-D-Glucose 6-phosphate <=> D-Glucono-1,5-lactone 6-phosphate. beta-D-Glucose 6-phosphate + NADP+ <=> D-Glucono-1,5-lactone 6-phosphate + NADPH + H+ (R02736, EC 1.1.1.363, 1.1.1.49). Catalysed by glucose-6-phosphate 1-dehydrogenase: zwf (CE143_10930). Alternatively: beta-D-Glucose 6-phosphate + NAD+ <=> D-Glucono-1,5-lactone 6-phosphate + NADH + H+ (R10907, EC 1.1.1.363). Catalysed by glucose-6-phosphate 1-dehydrogenase: zwf.
2) D-Glucono-1,5-lactone 6-phosphate <=> 6-Phospho-D-gluconate. D-Glucono-1,5-lactone 6-phosphate + H2O <=> 6-Phospho-D-gluconate (R02035, EC 3.1.1.31). Catalysed by 6-phosphogluconolactonase: CE143_07650.
3) 6-Phospho-D-gluconate <=> D-Ribulose 5-phosphate. 6-Phospho-D-gluconate + NADP+ <=> D-Ribulose 5-phosphate + CO2 + NADPH + H+ (R01528, EC 1.1.1.44). Catalysed by 6-phosphogluconate dehydrogenase: CE143_08015. Alternatively: 6-Phospho-D-gluconate + NAD+ <=> D-Ribulose 5-phosphate + CO2 + NADH + H+ (R10221, EC 1.1.1.343). Catalysed by 6-phosphogluconate dehydrogenase: CE143_08015.
4) D-Ribulose 5-phosphate <=> D-Xylulose 5-phosphate (R01529, EC 5.1.3.1). Catalysed by ribulose-phosphate 3-epimerase: CE143_00400.
5) From the product of step 3: D-Ribulose 5-phosphate <=> D-Ribose 5-phosphate. D-Ribose 5-phosphate <=> D-Ribulose 5-phosphate (R01056, EC 5.3.1.6). Catalysed by ribose 5-phosphate isomerase A: CE143_18230.
6) D-Ribose 5-phosphate + D-Xylulose 5-phosphate <=> Sedoheptulose 7-phosphate + D-Glyceraldehyde 3-phosphate. Sedoheptulose 7-phosphate + D-Glyceraldehyde 3-phosphate <=> D-Ribose 5-phosphate + D-Xylulose 5-phosphate (R01641, EC 2.2.1.1). Catalysed by transketolase: tkt (CE143_05030).
7) Sedoheptulose 7-phosphate + D-Glyceraldehyde 3-phosphate <=> D-Erythrose 4-phosphate + D-Fructose 6-phosphate (R08575, EC 2.2.1.2). Catalysed by transaldolase: tal (CE143_03305).
8) D-Erythrose 4-phosphate + D-Xylulose 5-phosphate <=> D-Fructose 6-phosphate + D-Glyceraldehyde 3-phosphate. D-Fructose 6-phosphate + D-Glyceraldehyde 3-phosphate <=> D-Erythrose 4-phosphate + D-Xylulose 5-phosphate (R01067, EC 2.2.1.1). Catalysed by transketolase: tkt.
9) D-Fructose 6-phosphate <=> alpha-D-Glucose 6-phosphate. alpha-D-Glucose 6-phosphate <=> D-Fructose 6-phosphate (R13199, EC 5.3.1.9). Catalysed by glucose-6-phosphate isomerase: CE143_02475.
10) alpha-D-Glucose 6-phosphate <=> beta-D-Glucose 6-phosphate (R02739, EC 5.1.3.15, 5.3.1.9). Catalysed by glucose-6-phosphate 1-epimerase: CE143_12985; glucose-6-phosphate isomerase: CE143_02475.

## Citrate cycle (TCA cycle, Krebs cycle) (module M00009, complete in this genome)
1) Acetyl-CoA + Oxaloacetate <=> Citrate. Citrate + CoA <=> Acetyl-CoA + H2O + Oxaloacetate (R00351, EC 2.3.3.1, 2.3.3.5). Catalysed by citrate synthase: CE143_07235, CE143_16165; 2-methylcitrate synthase: CE143_17895.
2) Citrate <=> Isocitrate. Citrate <=> cis-Aconitate + H2O (R01325, EC 4.2.1.3). Catalysed by aconitate hydratase: acnA (CE143_12390); aconitate hydratase 2 / 2-methylisocitrate dehydratase: acnB (CE143_18275). Then: Isocitrate <=> cis-Aconitate + H2O (R01900, EC 4.2.1.3). Catalysed by aconitate hydratase: acnA; aconitate hydratase 2 / 2-methylisocitrate dehydratase: acnB. Alternatively: Citrate <=> Isocitrate (R01324, EC 4.2.1.3). Catalysed by aconitate hydratase: acnA; aconitate hydratase 2 / 2-methylisocitrate dehydratase: acnB.
3) Isocitrate <=> 2-Oxoglutarate. Isocitrate + NADP+ <=> Oxalosuccinate + NADPH + H+ (R01899, EC 1.1.1.42). Catalysed by isocitrate dehydrogenase: CE143_14275. Then: Oxalosuccinate <=> 2-Oxoglutarate + CO2 (R00268, EC 1.1.1.42). Catalysed by isocitrate dehydrogenase: CE143_14275. Alternatively: Isocitrate + NADP+ <=> 2-Oxoglutarate + CO2 + NADPH + H+ (R00267, EC 1.1.1.42). Catalysed by isocitrate dehydrogenase: CE143_14275.
4) 2-Oxoglutarate + Enzyme N6-(lipoyl)lysine => [Dihydrolipoyllysine-residue succinyltransferase] S-succinyldihydrolipoyllysine. 2-Oxoglutarate + Thiamin diphosphate <=> 3-Carboxy-1-hydroxypropyl-ThPP + CO2 (R00621, EC 1.2.4.2). Catalysed by 2-oxoglutarate dehydrogenase E1 component: sucA (CE143_07260). Then: 3-Carboxy-1-hydroxypropyl-ThPP + Enzyme N6-(lipoyl)lysine <=> [Dihydrolipoyllysine-residue succinyltransferase] S-succinyldihydrolipoyllysine + Thiamin diphosphate (R03316, EC 1.2.4.2). Catalysed by 2-oxoglutarate dehydrogenase E1 component: sucA. Alternatively: 2-Oxoglutarate + Enzyme N6-(lipoyl)lysine <=> [Dihydrolipoyllysine-residue succinyltransferase] S-succinyldihydrolipoyllysine + CO2 (R01700, EC 1.2.4.2). Catalysed by 2-oxoglutarate dehydrogenase E1 component: sucA.
5) [Dihydrolipoyllysine-residue succinyltransferase] S-succinyldihydrolipoyllysine => Succinyl-CoA + Enzyme N6-(dihydrolipoyl)lysine. Succinyl-CoA + Enzyme N6-(dihydrolipoyl)lysine <=> CoA + [Dihydrolipoyllysine-residue succinyltransferase] S-succinyldihydrolipoyllysine (R02570, EC 2.3.1.61). Catalysed by 2-oxoglutarate dehydrogenase E2 component (dihydrolipoamide succinyltransferase): CE143_07265.
6) Enzyme N6-(dihydrolipoyl)lysine <=> Enzyme N6-(lipoyl)lysine. Enzyme N6-(dihydrolipoyl)lysine + NAD+ <=> Enzyme N6-(lipoyl)lysine + NADH + H+ (R07618, EC 1.8.1.4). Catalysed by dihydrolipoyl dehydrogenase: lpdA (CE143_18280).
7) Succinyl-CoA <=> Succinate. ATP + Succinate + CoA <=> ADP + Orthophosphate + Succinyl-CoA (R00405, EC 6.2.1.5). Catalysed by succinyl-CoA synthetase alpha subunit: CE143_07275; succinyl-CoA synthetase beta subunit: CE143_07270.
8) Succinate <=> Fumarate. Quinone + Succinate <=> Hydroquinone + Fumarate (R02164, EC 1.3.5.1). Catalysed by succinate dehydrogenase flavoprotein subunit: CE143_07250; succinate dehydrogenase iron-sulfur subunit: sdhB (CE143_07255); succinate dehydrogenase cytochrome b subunit: CE143_07240; succinate dehydrogenase membrane anchor subunit: sdhD (CE143_07245); succinate dehydrogenase flavoprotein subunit: CE143_21010; succinate dehydrogenase iron-sulfur subunit: CE143_21015; succinate dehydrogenase subunit C: CE143_21020; succinate dehydrogenase subunit D: CE143_21025.
9) Fumarate <=> (S)-Malate. (S)-Malate <=> Fumarate + H2O (R01082, EC 4.2.1.2). Catalysed by fumarate hydratase, class II: fumC (CE143_12135).
10) (S)-Malate <=> Oxaloacetate. (S)-Malate + NAD+ <=> Oxaloacetate + NADH + H+ (R00342, EC 1.1.1.37). Catalysed by malate dehydrogenase: CE143_22940.

## Valine/isoleucine biosynthesis, pyruvate => valine / 2-oxobutanoate => isoleucine (module M00019, complete in this genome)
1) Pyruvate <=> (S)-2-Acetolactate. (S)-2-Acetolactate + CO2 <=> 2 Pyruvate (R00226, EC 2.2.1.6). Catalysed by acetolactate synthase I/II/III large subunit: CE143_18505, CE143_23720; acetolactate synthase I/III small subunit: CE143_18500; acetolactate synthase II small subunit: CE143_23715.
2) (S)-2-Acetolactate <=> 3-Hydroxy-3-methyl-2-oxobutanoic acid (R05071, EC 1.1.1.86). Catalysed by ketol-acid reductoisomerase: CE143_23635.
3) 3-Hydroxy-3-methyl-2-oxobutanoic acid => (R)-2,3-Dihydroxy-3-methylbutanoate. (R)-2,3-Dihydroxy-3-methylbutanoate + NADP+ <=> 3-Hydroxy-3-methyl-2-oxobutanoic acid + NADPH + H+ (R04440, EC 1.1.1.86). Catalysed by ketol-acid reductoisomerase: CE143_23635.
Alternative to steps 2-3: (S)-2-Acetolactate => (R)-2,3-Dihydroxy-3-methylbutanoate. (R)-2,3-Dihydroxy-3-methylbutanoate + NADP+ <=> (S)-2-Acetolactate + NADPH + H+ (R04439, EC 1.1.1.86). Catalysed by ketol-acid reductoisomerase: CE143_23635.
